AGORA2 Klebsiella pneumoniae DMC0526: Nucleotide salvage pathway
Organism: Klebsiella pneumoniae DMC0526
4 reactions and 6 genes.
Reactions are grouped by the subsystem they have in other AGORA2 strains.

- Adenine + 5-Phospho-alpha-D-ribose 1-diphosphate => AMP + Diphosphate in the cytoplasm. Adenine Phosphoribosyltransferase (EC 2.4.2.7, 2.4.2.8), encoded by WP_002892145.1 or HK54_RS15635.
- Guanine + 5-Phospho-alpha-D-ribose 1-diphosphate => GMP + Diphosphate in the cytoplasm. Guanine Phosphoribosyltransferase (EC 2.4.2.22, 2.4.2.7, 2.4.2.8), encoded by HK54_RS22710 or HK54_RS19835.
- Hypoxanthine + 5-Phospho-alpha-D-ribose 1-diphosphate => IMP + Diphosphate in the cytoplasm. Hypoxanthine Phosphoribosyltransferase (Hypoxanthine) (EC 2.4.2.8), encoded by HK54_RS22710.
- 5-Phospho-alpha-D-ribose 1-diphosphate + uracil => Diphosphate + UMP in the cytoplasm. uracil phosphoribosyltransferase (EC 2.4.2.9), encoded by (WP_002913827.1 or HK54_RS21375) and unknown gene.

Genes: WP_002892145.1, HK54_RS15635, HK54_RS22710, HK54_RS19835, WP_002913827.1, HK54_RS21375